273121.8 (emmamglass/PATHGENN): Phenylpropanoid biosynthesis
Organism: Wolinella succinogenes DSM 1740
3 reactions and 2 genes.
The model file names no subsystems; reactions are grouped by the subsystem or pathway that their identifiers have in BiGG, VMH, KEGG or MetaCyc, so a group may be only a fragment of its pathway.
Identifiers like wsu:WS0611 are KEGG genes, often of other species, which seem to stand in for this genome's matching genes.

1. phenylacrylic acid decarboxylase, EC 4.1.1.-
   4-Coumarate + H+ → 4-Vinylphenol + CO2  (cytosol)
   Genes: wsu:WS0611

2. rxn02415, EC 4.1.1.-
   Caffeate + H+ → 3,4-Dihydroxystyrene + CO2  (cytosol)
   Genes: wsu:WS0611

3. Beta-D-Glucosyl-2-Coumarinate Glucohydrolase, EC 3.2.1.21
   beta-D-Glucosyl-2-coumarinate + H2O ⇌ beta-D-Glucose + 2-Coumarinate  (cytosol)
   Genes: lxy:O159_27230

Genes: wsu:WS0611, lxy:O159_27230